iNJ661 (SBRG/bigg_models): Glutamate Metabolism
Organism: Mycobacterium tuberculosis H37Rv
17 reactions and 22 genes.

- 1-Pyrroline-5-carboxylate + 2 H2O + NAD+ -> L-Glutamate + NADH + H+ in the cytosol. 1-pyrroline-5-carboxylate dehydrogenase (EC 1.2.1.88, 1.5.1.12), encoded by (rocA [Rv1187] or rocA [Rv1187]) or (rocA [Rv1187] or rocA [Rv1187]).
- D-Glutamate <-> L-Glutamate in the cytosol. Glutamate racemase (EC 5.1.1.3), encoded by murI [Rv1338].
- L-Glutamate + H2O + NAD+ <-> H+ + Ammonium + 2-Oxoglutarate + NADH in the cytosol. GLUDx, encoded by gdh [Rv2476c].
- H+ + 2-Oxoglutarate + NADPH + L-Glutamine -> NADP+ + 2 L-Glutamate in the cytosol. Glutamate synthase (NADPH) (EC 1.4.1.13), encoded by gltB [Rv3859c] and gltD [Rv3858c].
- H+ + L-Glutamate -> 4-Aminobutanoate + CO2 in the cytosol. Glutamate Decarboxylase (EC 4.1.1.15), encoded by gadB [Rv3432c].
- 2-Oxoglutarate + 4-Aminobutanoate -> L-Glutamate + Succinic semialdehyde in the cytosol. 4-aminobutyrate transaminase (EC 2.6.1.19), encoded by (lat [Rv3290c]) or (gabT [Rv2589]).
- L-Glutamate + L-Cysteine + ATP -> H+ + Phosphate + ADP + gamma-L-Glutamyl-L-cysteine in the cytosol. Gamma-glutamylcysteine synthetase (EC 6.3.2.2), encoded by gshA [Rv3704c].
- L-Glutamate + ATP + Ammonium -> H+ + L-Glutamine + ADP + Phosphate in the cytosol. Glutamine synthetase (EC 6.3.1.2), encoded by glnA2 [Rv2222c] and glnA3 [Rv1878] and glnA4 [Rv2860c] and glnA1 [Rv2220].
- L-Glutamine + D-Fructose 6-phosphate <-> D-Glucosamine 6-phosphate + L-Glutamate in the cytosol. GF6PTAr, encoded by glmS [Rv3436c].
- 5-Oxoproline + ATP + 2 H2O <-> ADP + Phosphate + H+ + L-Glutamate in the cytosol. 5-Oxoproline amidohydrolase (ATP-hydrolysing) (ir) (EC 3.5.2.9), encoded by oplA [Rv0266c].
- 2-Oxoglutarate + L-Aspartate <-> Oxaloacetate + L-Glutamate in the cytosol. Aspartate transaminase (EC 2.6.1.1), encoded by (aspB [Rv3565]) or (aspC [Rv0337c]).
- Deamino-NAD+ + L-Glutamine + ATP + H2O -> L-Glutamate + Diphosphate + H+ + AMP + NAD+ in the cytosol. Nicotinate-mononucleotide adenylyltransferase (EC 6.3.5.1), encoded by nadE [Rv2438c].
- NADP+ + H2O + Succinic semialdehyde -> 2 H+ + Succinate + NADPH in the cytosol. Succinate-semialdehyde dehydrogenase (NADP) (EC 1.2.1.16, 1.2.1.79), encoded by (gabD1 [Rv0234c]) or (gabD2 [Rv1731] and gabD1 [Rv0234c]) or (gabD2 [Rv1731]).
- H2O + NAD+ + Succinic semialdehyde -> 2 H+ + Succinate + NADH in the cytosol. Succinate-semialdehyde dehydrogenase (NAD) (EC 1.2.1.16, 1.2.1.24), encoded by gabD2 [Rv1731] and gabD1 [Rv0234c].
- Oxidized glutathione + NADPH + H+ <-> NADP+ + 2 Reduced glutathione in the cytosol. Glutathione oxidoreductase (EC 1.8.1.7), encoded by mtr [Rv2855].
- H+ + L-Arginine -> Agmatine + CO2 in the cytosol. Arginine decarboxylase (EC 4.1.1.19), encoded by Rv2531c.
- H2O + Agmatine -> Urea + Putrescine in the cytosol. Agmatinase (EC 3.5.3.11), no gene assigned.